Lysine metabolism in an organism or community that the file does not name
Subsystem of zhow (y1zh2/the-GEM-of-Kosakonia), a genome-scale metabolic model of an organism or community that the file does not name. It holds 10 reactions and 5 genes.
The model file names no subsystems; reactions are grouped by the subsystem or pathway that their identifiers have in BiGG, VMH, KEGG or MetaCyc, so a group may be only a fragment of its pathway.

- L 2 Aminoadipate 6 semialdehyde + H2O + NAD+ => L 2 Aminoadipate + 2 H+ + NADH in the cytosol. L-aminoadipate-semialdehyde dehydrogenase (NADH) (EC 1.2.1.31), no gene assigned.
- 2 Oxoadipate + L-Glutamate <=> L 2 Aminoadipate + 2-Oxoglutarate in the cytosol. 2 aminoadipate transaminase (EC 2.6.1.39), encoded by orf02918.
- 5-Aminopentanoate + 2-Oxoglutarate <=> L-Glutamate + 5-Oxopentanoate in the cytosol. 5-aminopentanoate:2-oxoglutarate aminotransferase (EC 2.6.1.48), no gene assigned.
- H2O + NAD+ + 5-Oxopentanoate <=> Glutarate + 2 H+ + NADH in the cytosol. Glutarate-semialdehyde:NAD+ oxidoreductase (EC 1.2.1.20), encoded by orf00444 or orf03706.
- ATP + CoA + Glutarate => ADP + Glutaryl-CoA mitochondria + Phosphate in the cytosol. Glutaryl-CoA synthetase (EC 6.2.1.6), encoded by orf03035.
- S-Glutaryldihydrolipoamide + CoA <=> Dihydrolipoamide + Glutaryl-CoA mitochondria in the cytosol. Glutaryl CoAdihydrolipoamide S succinyltransferase (EC 2.3.1.61), no gene assigned.
- FAD + Glutaryl-CoA mitochondria + H+ => Crotonoyl-CoA + CO2 + FADH2 in the cytosol. Glutaryl-CoA dehydrogenase (citosol) (EC 1.3.8.6, 1.3.99.7), no gene assigned.
- 1,5-Diaminopentane + 2-Oxoglutarate => L-Glutamate + H2O + H+ + Piperideine in the cytosol. Cadaverine aminotranferase, no gene assigned.
- 2 H2O + NAD+ + Piperideine => 5-Aminopentanoate + H+ + NADH in the cytosol. Piperideine dehydrogenase (EC 1.5.1), encoded by orf00534.
- L-Lysine <=> D-Lysine in the cytosol. Lysine racemase (EC 5.1.1.5, 5.1.1.9), no gene assigned.

Genes: orf02918, orf03035, orf00444, orf03706, orf00534